BC03LN_87 (blhansen/GEM_method_review): Reactions with no subsystem
Organism: an organism or community that the file does not name
46 reactions and 32 genes.

1. acetyl-CoA C-acetyltransferase, mitochondrial (ACACT1rm)
   2 acetyl-CoA(4-) -> acetoacetyl-CoA(4-) + coenzyme A(4-)  (mitochondrion)
   Genes: (HGNC:4801 and HGNC:4803) or HGNC:93

2. Hydroxymethylglutaryl CoA synthase (ir) (HMGCOASim)
   acetoacetyl-CoA(4-) + acetyl-CoA(4-) + water -> coenzyme A(4-) + proton + (3S)-3-hydroxy-3-methylglutaryl-CoA  (mitochondrion)
   Genes: HGNC:5008

3. Octanoyl-CoA:acetyl-CoA C-acyltransferase Fatty acid elongation in mitochondria / Fatty acid metabolism EC:2.3.1.16 (r0634)
   acetyl-CoA(4-) + octanoyl-CoA(4-) <-> 3-oxodecanoyl-CoA + coenzyme A(4-)  (mitochondrion)
   Genes: HGNC:83 or (HGNC:4801 and HGNC:4803)

4. (S)-Hydroxydecanoyl-CoA:NAD+ oxidoreductase Fatty acid elongation in mitochondria / Fatty acid metabolism EC:1.1.1.35 EC:1.1.1.211 (r0726)
   (S)-3-hydroxydecanoyl-CoA(4-) + NAD(1-) <-> 3-oxodecanoyl-CoA + proton + NADH(2-)  (mitochondrion)
   Genes: HGNC:4799 or (HGNC:4801 and HGNC:4803)

5. glutamate dehydrogenase (NAD) (mitochondrial) (GLUDxm)
   L-glutamate(1-) + water + NAD(1-) <-> 2-oxoglutarate(2-) + proton + NADH(2-) + ammonium  (mitochondrion)
   Genes: HGNC:4335 or HGNC:4336

6. glutathione:NAD+ oxidoreductase Glutamate metabolism EC:1.8.1.7 (r0022)
   2 glutathionate(1-) + NAD(1-) <-> glutathione disulfide(2-) + proton + NADH(2-)  (mitochondrion)
   Genes: HGNC:4623

7. Hydroxymethylglutaryl CoA synthase (ir) (HMGCOASi)
   acetoacetyl-CoA(4-) + acetyl-CoA(4-) + water -> coenzyme A(4-) + proton + (3S)-3-hydroxy-3-methylglutaryl-CoA  (cytoplasm)
   Genes: HGNC:5007

8. fatty-acid--CoA ligase (octanoate, n-C8:0) (FACOAL80i)
   ATP(4-) + coenzyme A(4-) + octanoate -> AMP(2-) + octanoyl-CoA(4-) + diphosphate(3-)  (cytoplasm)
   Genes: HGNC:3570

9. EC:6.2.1.3 (r1488)
   ATP(4-) + coenzyme A(4-) + palmitoleate <-> palmitoleoyl-CoA(4-) + AMP(2-) + diphosphate(3-)  (cytoplasm)

10. Palmitoyl-CoA:L-carnitine O-palmitoyltransferase Fatty acid metabolism EC:2.3.1.21 (r0445)
   palmitoleoyl-CoA(4-) + (R)-carnitine <-> coenzyme A(4-) + O-palmitoleoylcarnitine  (cytoplasm)

11. RE3245 (RE3245C)
   water + oleoyl-CoA(4-) <-> coenzyme A(4-) + proton + oleate  (cytoplasm)

12. Hydroxymethylglutaryl CoA reductase (ir) in cytosol (HMGCOARc)
   2 proton + (3S)-3-hydroxy-3-methylglutaryl-CoA + 2 NADPH(4-) -> coenzyme A(4-) + (R)-mevalonate + 2 NADP(3-)  (cytoplasm)
   Genes: HGNC:5006

13. Butyryl-[acyl-carrier protein]:malonyl-CoA C-acyltransferase(decarboxylating, oxoacyl- and enoyl-reducing and thioester-hydrolysing) Fatty acid biosynthesis EC:2.1.3.85 (r0682)
   Butyryl-[acp] + NADP(3-) <-> But-2-enoyl-ACP + proton + NADPH(4-)  (cytoplasm)
   Genes: HGNC:3594

14. (3R)-3-Hydroxybutanoyl-[acyl-carrier-protein] hydro-lyase Fatty acid biosynthesis EC:2.3.1.85 (r0681)
   (R)-3-Hydroxybutanoyl-ACP <-> But-2-enoyl-ACP + water  (cytoplasm)
   Genes: HGNC:3594

15. (3R)-3-Hydroxybutanoyl-[acyl-carrier protein]:NADP+ oxidoreductase Fatty acid biosynthesis EC:2.3.1.85 (r0691)
   (R)-3-Hydroxybutanoyl-ACP + NADP(3-) <-> Acetoacetyl-ACP + proton + NADPH(4-)  (cytoplasm)
   Genes: HGNC:3594

16. Acyl-[acyl-carrier-protein]:malonyl-[acyl-carrier-protein] C-acyltransferase (decarboxylating) Fatty acid biosynthesis EC:2.3.1.85 (r0678)
   acetyl-[acyl-carrier protein] + carboxyacetyl-[acyl-carrier protein] <-> acyl-carrier protein + Acetoacetyl-ACP + carbon dioxide  (cytoplasm)
   Genes: HGNC:3594

17. butyryl-[acyl-carrier protein]:malonyl-[acyl-carrier-protein] C-acyltransferase (decarboxylating) Fatty acid biosynthesis EC:2.3.1.85 (r0760)
   Butyryl-[acp] + carboxyacetyl-[acyl-carrier protein] <-> acyl-carrier protein + 3-Oxohexanoyl-ACP + carbon dioxide  (cytoplasm)
   Genes: HGNC:3594

18. hexanoyl-[acyl-carrier protein]:malonyl-[acyl-carrier-protein] C-acyltransferase (decarboxylating) Fatty acid biosynthesis EC:2.3.1.85 (r0764)
   Hexanoyl-[acp] + carboxyacetyl-[acyl-carrier protein] <-> acyl-carrier protein + 3-Oxooctanoyl-ACP + carbon dioxide  (cytoplasm)
   Genes: HGNC:3594

19. Octanoyl-[acyl-carrier protein]:malonyl-[acyl-carrier-protein] C-acyltransferase (decarboxylating) Fatty acid biosynthesis EC:2.3.1.85 (r0766)
   octanoyl-[acyl-carrier protein] + carboxyacetyl-[acyl-carrier protein] <-> acyl-carrier protein + 3-Oxodecanoyl-ACP + carbon dioxide  (cytoplasm)
   Genes: HGNC:3594

20. Decanoyl-[acyl-carrier protein]:malonyl-[acyl-carrier-protein] C-acyltransferase (decarboxylating) Fatty acid biosynthesis EC:2.3.1.85 (r0768)
   decanoyl-[acyl-carrier protein] + carboxyacetyl-[acyl-carrier protein] <-> acyl-carrier protein + 3-Oxododecanoyl-ACP + carbon dioxide  (cytoplasm)
   Genes: HGNC:3594

21. (3R)-3-Hydroxydodecanoyl-[acyl-carrier-protein]:NADP+ oxidoreductase Fatty acid biosynthesis EC:2.3.1.85 (r0769)
   D-3-Hydroxydodecanoyl-ACP + NADP(3-) <-> 3-Oxododecanoyl-ACP + proton + NADPH(4-)  (cytoplasm)
   Genes: HGNC:3594

22. (3R)-3-Hydroxydecanoyl-[acyl-carrier-protein]:NADP+ oxidoreductase Fatty acid biosynthesis EC:2.3.1.85 (r0692)
   (R)-3-Hydroxydecanoyl-ACP + NADP(3-) <-> 3-Oxodecanoyl-ACP + proton + NADPH(4-)  (cytoplasm)
   Genes: HGNC:3594

23. (3R)-3-Hydroxyoctanoyl-[acyl-carrier-protein]:NADP+ oxidoreductase Fatty acid biosynthesis EC:2.3.1.85 (r0694)
   (R)-3-Hydroxyoctanoyl-ACP + NADP(3-) <-> 3-Oxooctanoyl-ACP + proton + NADPH(4-)  (cytoplasm)
   Genes: HGNC:3594

24. Dodecanoyl-[acyl-carrier protein]: malonyl-CoA C-acyltransferase(decarboxylating, oxoacyl- and enoyl-reducing and thioester-hydrolysing) Fatty acid biosynthesis EC:2.3.1.85 (r0712)
   Dodecanoyl-[acyl-carrier protein] + NADP(3-) <-> (2E)-Dodecenoyl-ACP + proton + NADPH(4-)  (cytoplasm)
   Genes: HGNC:3594

25. (3R)-3-Hydroxybutanoyl-[acyl-carrier-protein] hydro-lyase Fatty acid biosynthesis EC:2.3.1.85 (r0770)
   D-3-Hydroxydodecanoyl-ACP <-> (2E)-Dodecenoyl-ACP + water  (cytoplasm)
   Genes: HGNC:3594

26. (3R)-3-Hydroxyhexanoyl-[acyl-carrier-protein]:NADP+ oxidoreductase Fatty acid biosynthesis EC:2.3.1.85 (r0761)
   D-3-Hydroxyhexanoyl-ACP + NADP(3-) <-> 3-Oxohexanoyl-ACP + proton + NADPH(4-)  (cytoplasm)
   Genes: HGNC:3594

27. Hexanoyl-[acyl-carrier protein]:oxoacyl- and enoyl-reducing and thioester-hydrolysing) Fatty acid biosynthesis EC:2.3.1.85 (r0763)
   Hexanoyl-[acp] + NADP(3-) <-> (2E)-Hexenoyl-ACP + proton + NADPH(4-)  (cytoplasm)
   Genes: HGNC:3594

28. (3R)-3-Hydroxybutanoyl-[acyl-carrier-protein] hydro-lyase Fatty acid biosynthesis EC:2.3.1.85 (r0762)
   D-3-Hydroxyhexanoyl-ACP <-> (2E)-Hexenoyl-ACP + water  (cytoplasm)
   Genes: HGNC:3594

29. Octanoyl-[acyl-carrier protein]:malonyl-CoA C-acyltransferase(decarboxylating, oxoacyl- and enoyl-reducing and thioester-hydrolysing) Fatty acid biosynthesis EC:2.3.1.85 (r0765)
   octanoyl-[acyl-carrier protein] + NADP(3-) <-> (2E)-Octenoyl-ACP + proton + NADPH(4-)  (cytoplasm)
   Genes: HGNC:3594

30. (3R)-3-Hydroxybutanoyl-[acyl-carrier-protein] hydro-lyase; (3R)-3-Hydroxyoctanoyl-[acyl-carrier-protein] hydro-lyase Fatty acid biosynthesis EC:2.3.1.85 (r0695)
   (R)-3-Hydroxyoctanoyl-ACP <-> (2E)-Octenoyl-ACP + water  (cytoplasm)
   Genes: HGNC:3594

31. Decanoyl-[acyl-carrier protein]:malonyl-CoA C-acyltransferase(decarboxylating, oxoacyl- and enoyl-reducing and thioester-hydrolysing) Fatty acid biosynthesis EC:2.3.1.85 (r0767)
   decanoyl-[acyl-carrier protein] + NADP(3-) <-> (2E)-Decenoyl-ACP + proton + NADPH(4-)  (cytoplasm)
   Genes: HGNC:3594

32. (3R)-3-Hydroxybutanoyl-[acyl-carrier-protein] hydro-lyase Fatty acid biosynthesis EC:2.3.1.85 (r0693)
   (R)-3-Hydroxydecanoyl-ACP <-> (2E)-Decenoyl-ACP + water  (cytoplasm)
   Genes: HGNC:3594

33. RE0583 (RE0583C)
   proton + NADPH(4-) + trans-2-octadecenoyl-CoA -> NADP(3-) + stearoyl-CoA(4-)  (cytoplasm)

34. 5,6,7,8-Tetrahydrofolate:NADP+ oxidoreductase One carbon pool by folate / Folate biosynthesis EC:1.5.1.3 (r0226)
   dihydrofolate(2-) + proton + NADPH(4-) -> NADP(3-) + (6S)-5,6,7,8-tetrahydrofolate(2-)  (mitochondrion)

35. trans-Hexadec-2-enoyl-CoA reductase Fatty acid elongation in mitochondria EC:1.3.1.38 (r0309)
   proton + (E)-hexadec-2-enoyl-CoA(4-) + NADPH(4-) -> NADP(3-) + palmitoyl-CoA(4-)  (mitochondrion)
   Genes: HGNC:19691

36. dUTP:cytidine 5-phosphotransferase Pyrimidine metabolism EC:2.7.1.48 (r0531)
   cytidine + dUTP <-> CMP(2-) + dUDP(3-) + proton  (cytoplasm)

37. dUTP:uridine 5-phosphotransferase Pyrimidine metabolism EC:2.7.1.48 (r1156)
   dUTP + uridine <-> dUDP(3-) + proton + UMP(2-)  (cytoplasm)
   Genes: HGNC:12562 or HGNC:14859 or HGNC:15938

38. 2-Amino-4-hydroxy-6-(erythro-1,2,3-trihydroxypropyl) dihydropteridine triphosphate phosphohydrolase (alkaline optimum) Folate biosynthesis EC:3.1.3.1 (r0707)
   7,8-dihydroneopterin 3'-triphosphate(4-) + 3 water <-> 7,8-dihydroneopterin + 2 proton + 3 hydrogenphosphate  (extracellular space)
   Genes: HGNC:438

39. (S)-3-Hydroxyhexadecanoyl-CoA hydro-lyase Fatty acid elongation in mitochondria / Fatty acid metabolism EC:4.2.1.17 (r0716)
   water + (E)-hexadec-2-enoyl-CoA(4-) -> (S)-3-hydroxypalmitoyl-CoA(4-)  (mitochondrion)
   Genes: HGNC:3151 and HGNC:3247 and HGNC:4801

40. Uroporphyrinogen I carboxy-lyase Porphyrin and chlorophyll metabolism EC:4.1.1.37 (r0774)
   uroporphyrinogen I(8-) + 4 proton <-> coproporphyrinogen I(4-) + 4 carbon dioxide  (extracellular space)
   Genes: HGNC:12591

41. Lanosterol,NADPH:oxygen oxidoreductase (14-methyl cleaving) Biosynthesis of steroids EC:1.14.13.70 (r0781)
   2 proton + lanosterol + 3 NADPH(4-) + 3 dioxygen <-> 4,4-dimethyl-5alpha-cholesta-8,14,24-trien-3beta-ol + formate + 4 water + 3 NADP(3-)  (endoplasmic reticulum)
   Genes: HGNC:2649

42. hydroxysteroid (17-beta) dehydrogenase 7  Biosynthesis of steroids EC:1.1.1.270 (r1135)
   3-dehydro-4-methylzymosterol + proton + NADPH(4-) <-> 4alpha-methylzymosterol + NADP(3-)  (endoplasmic reticulum)
   Genes: HGNC:5215

43. Citrate oxaloacetate-lyase ((pro-3S)-CH2COO- -->acetate) Citrate cycle (TCA cycle) EC:4.1.3.6 (r1109)
   citrate(3-) -> acetate + oxaloacetate(2-)  (mitochondrion)

44. alcohol dehydrogenase, forward rxn (ethanol -> acetaldehyde) (ALCD2if)
   ethanol + NAD(1-) -> acetaldehyde + proton + NADH(2-)  (cytoplasm)
   Genes: HGNC:16354 or (HGNC:249 and HGNC:250) or (HGNC:249 and HGNC:251) or HGNC:249 or (HGNC:250 and HGNC:251) or HGNC:250 or HGNC:251 or HGNC:252 or HGNC:253 or HGNC:255 or HGNC:256 or HGNC:28697

45. glutathione:NAD+ oxidoreductase Glutamate metabolism EC:1.8.1.7 (r0021)
   2 glutathionate(1-) + NAD(1-) <-> glutathione disulfide(2-) + proton + NADH(2-)  (cytoplasm)
   Genes: HGNC:4623

46. RE3347 (RE3347C)
   FAD + proton + NADH(2-) <-> FADH2(2-) + NAD(1-)  (cytoplasm)

Genes: HGNC:4801, HGNC:4803, HGNC:93, HGNC:16354, HGNC:249, HGNC:250, HGNC:251, HGNC:252, HGNC:253, HGNC:255, HGNC:256, HGNC:28697, HGNC:3570, HGNC:4335, HGNC:4336, HGNC:5007, HGNC:5008, HGNC:4623, HGNC:19691, HGNC:83, HGNC:3594, HGNC:438, HGNC:3151, HGNC:3247, HGNC:4799, HGNC:12591, HGNC:2649, HGNC:5215, HGNC:12562, HGNC:14859, HGNC:15938, HGNC:5006